Cardiolipin Biosynthesis CL(i-12:0/a-17:0/19:0/i-21:0) (SMP0546556)

Organism: Bos taurus
Category: Metabolite Pathway / Metabolic
Propagated by homology from SMP0367071

Summary:
Cardiolipin (CL) is an important component of the inner mitochondrial membrane where it constitutes about 20% of the total lipid composition. It is essential for the optimal function of numerous enzymes that are involved in mitochondrial energy metabolism (Wikipedia). Cardiolipin biosynthesis occurs mainly in the mitochondria, but there also exists an alternative synthesis route for CDP-diacylglycerol that takes place in the endoplasmic reticulum. This second route may supplement this pathway. All membrane-localized enzymes are coloured dark green in the image. First, dihydroxyacetone phosphate (or glycerone phosphate) from glycolysis is used by the cytosolic enzyme glycerol-3-phosphate dehydrogenase [NAD(+)] to synthesize sn-glycerol 3-phosphate. Second, the mitochondrial outer membrane enzyme glycerol-3-phosphate acyltransferase esterifies an acyl-group to the sn-1 position of sn-glycerol 3-phosphate to form 1-acyl-sn-glycerol 3-phosphate (lysophosphatidic acid or LPA). Third, the enzyme 1-acyl-sn-glycerol-3-phosphate acyltransferase converts LPA into phosphatidic acid (PA or 1,2-diacyl-sn-glycerol 3-phosphate) by esterifying an acyl-group to the sn-2 position of the glycerol backbone. PA is then transferred to the inner mitochondrial membrane to continue cardiolipin synthesis. Fourth, magnesium-dependent phosphatidate cytidylyltransferase catalyzes the conversion of PA into CDP-diacylglycerol. Fifth, CDP-diacylglycerol--glycerol-3-phosphate 3-phosphatidyltransferase synthesizes phosphatidylglycerophosphate (PGP). Sixth, phosphatidylglycerophosphatase and protein-tyrosine phosphatase dephosphorylates PGP to form phosphatidylglycerol (PG). Last, cardiolipin synthase catalyzes the synthesis of cardiolipin by transferring a phosphatidyl group from a second CDP-diacylglycerol to PG. It requires a divalent metal cation cofactor.

Proteins:
Glycerol-3-phosphate dehydrogenase [NAD(+)], cytoplasmic (GPD1, Q5EA88); Glycerol-3-phosphate dehydrogenase [NAD(+)], cytoplasmic (GPD1, Q2HJE6); Phosphatidate cytidylyltransferase 2 (CDS2, A0JNC1); CDP-diacylglycerol--glycerol-3-phosphate 3-phosphatidyltransferase, mitochondrial (PGS1, Q2KJ28); Glycerol-3-phosphate acyltransferase; 1-Acyl-sn-glycerol-3-phosphate acyltransferase epsilon; Phosphatidylglycerophosphatase and protein-tyrosine phosphatase 1; Cardiolipin synthase

Genes in the diagram:
GPAM, AGPAT4, PTPMT1, CRLS1

Metabolites:
Anteisoheptadecanoyl-CoA; CDP-DG(i-12:0/a-17:0); Coenzyme A; Cytidine monophosphate; Cytidine triphosphate; Dihydroxyacetone phosphate; Glycerol 3-phosphate; Hydrogen Ion; Isododecanoyl-CoA; LysoPA(i-12:0/0:0); NAD; NADH; PA(i-12:0/a-17:0); PG(16:0/16:0); PGP(i-12:0/a-17:0); Phosphate; Pyrophosphate; Water

Reactions among these elements:
1. Dihydroxyacetone phosphate + NADH => Glycerol 3-phosphate + NAD; catalysed by Glycerol-3-phosphate dehydrogenase [NAD(+)], cytoplasmic (GPD1)
2. Isododecanoyl-CoA + Glycerol 3-phosphate => Coenzyme A + LysoPA(i-12:0/0:0); catalysed by Glycerol-3-phosphate acyltransferase
3. LysoPA(i-12:0/0:0) + Anteisoheptadecanoyl-CoA => PA(i-12:0/a-17:0) + Coenzyme A; catalysed by 1-Acyl-sn-glycerol-3-phosphate acyltransferase epsilon
4. Cytidine triphosphate + PA(i-12:0/a-17:0) => Pyrophosphate + CDP-DG(i-12:0/a-17:0); catalysed by Phosphatidate cytidylyltransferase 2
5. CDP-DG(i-12:0/a-17:0) + Glycerol 3-phosphate => PGP(i-12:0/a-17:0) + Cytidine monophosphate; catalysed by CDP-diacylglycerol--glycerol-3-phosphate 3-phosphatidyltransferase, mitochondrial

References:
PMID 16305752, PMID 16276094, PMID 19393038